Organism: Saccharomyces cerevisiae S288C
Source: YMDB

Reactions of these enzymes among the pathway's metabolites
1. PA(14:1(11Z)/14:1(11Z)) + Hydrogen Ion + Cytidine triphosphate => Pyrophosphate + CDP-DG(14:1(11Z)/14:1(11Z)); enzyme: Phosphatidate cytidylyltransferase (CDS1), Phosphatidate cytidylyltransferase, mitochondrial (TAM41)
2. CDP-DG(14:1(11Z)/14:1(11Z)) + Glycerol 3-phosphate => PGP(16:0/16:0) + Hydrogen Ion + Cytidine monophosphate; enzyme: CDP-diacylglycerol--glycerol-3-phosphate 3-phosphatidyltransferase (PGS1)
3. PGP(16:0/16:0) + water => phosphate + PG(16:0/16:0); enzyme: Phosphatidylglycerophosphatase GEP4, mitochondrial (GEP4)
4. PG(16:0/16:0) + CDP-DG(18:0/22:0) => Cytidine monophosphate + Hydrogen Ion + CL(14:1(11Z)/14:1(11Z)/18:0/22:0); enzyme: Cardiolipin synthase (CRD1)
5. CL(14:1(11Z)/14:1(11Z)/18:0/22:0) => 1-MLCL(0:0/16:0/16:0/16:0); enzyme: Cld1p (N1P9W4)
6. 2-MLCL(16:0/16:0/16:0/0:0) => CL(14:1(11Z)/14:1(11Z)/18:0/22:0); enzyme: Taz1p (N1NWI7)

Proteins
Probable 1-acyl-sn-glycerol-3-phosphate acyltransferase (SLC1, YDL052C, P33333); Glycerol-3-phosphate O-acyltransferase 1 (GPT1, YBL011W, P32784); Glycerol-3-phosphate O-acyltransferase 2 (GPT2, YKR067W, P36148); Lysophospholipid acyltransferase (ALE1, YOR175C, Q08548); CDP-diacylglycerol--glycerol-3-phosphate 3-phosphatidyltransferase (PGS1, YCL004W, P25578); Phosphatidate cytidylyltransferase (CDS1, YBR029C, P38221); Cardiolipin synthase (CRD1, YDL142C, Q07560); Lipase 5 (TGL5, YOR081C, Q12043); Lipase 4 (TGL4, YKR089C, P36165); Phosphatidylglycerophosphatase GEP4, mitochondrial (GEP4, YHR100C, P38812); Taz1p (N1NWI7); Cld1p (N1P9W4); Mitochondrial distribution and morphology protein 35 (MDM35, YKL053C-A, O60200); Mitochondrial distribution and morphology protein 10 (MDM10, YAL010C, P18409); Maintenance of mitochondrial morphology protein 1 (MMM1, YLL006W, P41800); Mitochondrial distribution and morphology protein 34 (MDM34, YGL219C, P53083); Phosphatidate cytidylyltransferase, mitochondrial (TAM41, YGR046W, P53230); Protein UPS1, mitochondrial (UPS1, YLR193C, Q05776); Lysophosphatidic acid:oleoyl-CoA acyltransferase 1 (LOA1, YPR139C, Q06508); Mitochondrial distribution and morphology protein 12 (MDM12, YOL009C, Q92328)

Metabolites
Coenzyme A; Glycerol 3-phosphate; Pyrophosphate; LPA(16:0/0:0); Cytidine triphosphate; Palmityl-CoA; Dihydroxyacetone phosphate; Cytidine monophosphate; NADPH; NADP; hexadec-2-enoyl-CoA; palmitoyl-CoA; hydron; water; phosphate; PA(16:0/16:1(9Z)); CL(14:1(11Z)/14:1(11Z)/18:0/22:0); 1-MLCL(0:0/16:0/16:0/16:0); 2-MLCL(16:0/16:0/16:0/0:0); CDP-DG(14:1(11Z)/14:1(11Z)); CDP-DG(18:0/22:0); PA(14:1(11Z)/14:1(11Z)); PGP(16:0/16:0); PG(16:0/16:0); Glycerone phosphate

Pathway: Cardiolipin Biosynthesis CL(14:1(11Z)/14:1(11Z)/18:0/22:0) (PW009449)